One subsystem of 1262756.0 (lanl/friendlyNets), a genome-scale metabolic model of Blautia sp. CAG:257: 23 reactions and 10 genes.
The model file names no subsystems; reactions are grouped by the subsystem or pathway that their identifiers have in BiGG, VMH, KEGG or MetaCyc, so a group may be only a fragment of its pathway.

1. (3R)-3-Hydroxybutanoyl-[acyl-carrier-protein] hydro-lyase, EC 2.3.1.85, 2.3.1.86, 4.2.1.58
   (R)-3-Hydroxyoctanoyl-[acyl-carrier protein] ⇌ (2E)-Octenoyl-[acp] + H2O  (cytosol)
   Genes: CDA05065.1

2. (3R)-3-Hydroxybutanoyl-[acyl-carrier-protein] hydro-lyase, EC 4.2.1.58
   (R)-3-Hydroxybutanoyl-[acyl-carrier protein] ⇌ But-2-enoyl-[acyl-carrier protein] + H2O  (cytosol)
   Genes: CDA05065.1

3. (3R)-3-Hydroxypalmitoyl-[acyl-carrier-protein] hydro-lyase, EC 2.3.1.85, 2.3.1.86, 4.2.1.59
   HMA ⇌ (2E)-Tetradecenoyl-[acp] + H2O  (cytosol)
   Genes: CDA05065.1

4. (3R)-3-Hydroxypalmitoyl-[acyl-carrier-protein]:NADP+ oxidoreductase, EC 1.1.1.100, 2.3.1.85, 2.3.1.86
   R-3-hydroxypalmitoyl-acyl-carrierprotein- + NADP ⇌ 3-oxohexadecanoyl-acp + NADPH  (cytosol)
   Genes: CDA05062.1

5. (3R)-3-Hydroxydodecanoyl-[acyl-carrier-protein]:NADP+ oxidoreductase, EC 1.1.1.100, 2.3.1.85, 2.3.1.86
   D-3-Hydroxydodecanoyl-[acp] + NADP ⇌ NADPH + 3-oxododecanoyl-acp  (cytosol)
   Genes: CDA05062.1

6. (3R)-3-Hydroxydecanoyl-[acyl-carrier-protein]:NADP+ oxidoreductase, EC 1.1.1.100, 2.3.1.85, 2.3.1.86
   (R)-3-Hydroxydecanoyl-[acyl-carrier protein] + NADP ⇌ 3-oxodecanoyl-acp + NADPH + H+  (cytosol)
   Genes: CDA05062.1

7. (3R)-3-Hydroxyhexanoyl-[acyl-carrier-protein]:NADP+ oxidoreductase, EC 1.1.1.100, 2.3.1.85, 2.3.1.86
   D-3-Hydroxyhexanoyl-[acp] + NADP ⇌ NADPH + 3-Oxohexanoyl-[acp]  (cytosol)
   Genes: CDA05062.1

8. (3R)-3-Hydroxybutanoyl-[acyl-carrier-protein] hydro-lyase, EC 2.3.1.85, 2.3.1.86, 4.2.1.58
   D-3-Hydroxyhexanoyl-[acp] ⇌ (2E)-Hexenoyl-[acp] + H2O  (cytosol)
   Genes: CDA05065.1

9. (3R)-3-Hydroxybutanoyl-[acyl-carrier protein]:NADP+ oxidoreductase, EC 1.1.1.100, 2.3.1.85, 2.3.1.86
   NADP + (R)-3-Hydroxybutanoyl-[acyl-carrier protein] ⇌ NADPH + Acetoacetyl-ACP  (cytosol)
   Genes: CDA05062.1

10. (3R)-3-Hydroxytetradecanoyl-[acyl-carrier-protein]:NADP+ oxidoreductase, EC 1.1.1.100, 2.3.1.85, 2.3.1.86
   NADP + HMA ⇌ NADPH + 3-oxotetradecanoyl-acp  (cytosol)
   Genes: CDA05062.1

11. (3R)-3-Hydroxybutanoyl-[acyl-carrier-protein] hydro-lyase, EC 2.3.1.85, 2.3.1.86, 4.2.1.58
   D-3-Hydroxydodecanoyl-[acp] ⇌ (2E)-Dodecenoyl-[acp] + H2O  (cytosol)
   Genes: CDA05065.1

12. Acetyl-CoA:carbon-dioxide ligase (ADP-forming), EC 6.4.1.2
   ATP + Acetyl-CoA + H2CO3 → ADP + Phosphate + H+ + Malonyl-CoA  (cytosol)
   Genes: CDA05067.1 or CDA06802.1 or CDA06804.1 or CDA06802.1

13. Malonyl-CoA:[acyl-carrier-protein] S-malonyltransferase, EC 2.3.1.39, 2.3.1.85, 2.3.1.86
   H+ + Malonyl-CoA + ACP ⇌ CoA + Malonyl-acyl-carrierprotein-  (cytosol)
   Genes: CDA05809.1 or CDA05059.1 or CDA05061.1

14. butyryl-[acyl-carrier protein]:malonyl-[acyl-carrier-protein] C-acyltransferase (decarboxylating), EC 2.3.1.179, 2.3.1.180, 2.3.1.41
   Butyryl-ACP + Malonyl-acyl-carrierprotein- → 3-Oxohexanoyl-[acp] + CO2 + ACP  (cytosol)
   Genes: CDA05063.1

15. acetyl-CoA:[acyl-carrier-protein] S-acetyltransferase, EC 2.3.1.179, 2.3.1.180, 2.3.1.38
   Acetyl-CoA + ACP ⇌ CoA + Acetyl-ACP  (cytosol)
   Genes: CDA05809.1 or CDA05059.1

16. Acyl-[acyl-carrier-protein]:malonyl-[acyl-carrier-protein] C-acyltransferase (decarboxylating), EC 2.3.1.179, 2.3.1.180, 2.3.1.41
   Acetyl-ACP + Malonyl-acyl-carrierprotein- → CO2 + Acetoacetyl-ACP + ACP  (cytosol)
   Genes: CDA05063.1

17. hexanoyl-[acyl-carrier protein]:malonyl-[acyl-carrier-protein] C-acyltransferase (decarboxylating), EC 2.3.1.179, 2.3.1.180, 2.3.1.41
   Hexanoyl-ACP + H+ + Malonyl-acyl-carrierprotein- → 3-oxooctanoyl-acp + CO2 + ACP  (cytosol)
   Genes: CDA05063.1

18. (3R)-3-Hydroxyoctanoyl-[acyl-carrier-protein]:NADP+ oxidoreductase, EC 1.1.1.100, 2.3.1.85, 2.3.1.86
   NADP + (R)-3-Hydroxyoctanoyl-[acyl-carrier protein] ⇌ NADPH + H+ + 3-oxooctanoyl-acp  (cytosol)
   Genes: CDA05062.1

19. FabH, EC 2.3.1.180
   Acetyl-CoA + Malonyl-acyl-carrierprotein- → Acetoacetyl-ACP + CoA + CO2  (cytosol)
   Genes: CDA05058.1

20. Decanoyl-[acyl-carrier protein]:malonyl-[acyl-carrier-protein] C-acyltransferase (decarboxylating), EC 2.3.1.179, 2.3.1.180, 2.3.1.41
   Decanoyl-ACP + Malonyl-acyl-carrierprotein- → 3-oxododecanoyl-acp + CO2 + ACP  (cytosol)
   Genes: CDA05063.1

21. dodecanoyl-[acyl-carrier-protein]:malonyl-[acyl-carrier-protein] C-acyltransferase (decarboxylating), EC 2.3.1.179, 2.3.1.180, 2.3.1.41
   Dodecanoyl-ACP + Malonyl-acyl-carrierprotein- → 3-oxotetradecanoyl-acp + CO2 + ACP  (cytosol)
   Genes: CDA05063.1

22. Tetradecanoyl-[acyl-carrier protein]:malonyl-[acyl-carrier-protein] C-acyltransferase (decarboxylating), EC 2.3.1.179, 2.3.1.180, 2.3.1.41
   Myristoyl-ACP + Malonyl-acyl-carrierprotein- → CO2 + 3-oxohexadecanoyl-acp + ACP  (cytosol)
   Genes: CDA05063.1

23. Octanoyl-[acyl-carrier protein]:malonyl-[acyl-carrier-protein] C-acyltransferase (decarboxylating), EC 2.3.1.179, 2.3.1.180, 2.3.1.41
   Octanoyl-ACP + Malonyl-acyl-carrierprotein- → CO2 + 3-oxodecanoyl-acp + ACP  (cytosol)
   Genes: CDA05063.1

Genes: CDA05065.1, CDA05063.1, CDA05058.1, CDA05062.1, CDA05809.1, CDA05059.1, CDA05061.1, CDA05067.1, CDA06802.1, CDA06804.1

Subsystem: Fatty acid biosynthesis